Folate Metabolism in an organism or community that the file does not name
Subsystem of E. coli iJR904 (bioasp/meneco-pp), a genome-scale metabolic model of an organism or community that the file does not name. It holds 4 reactions.
The model file names no subsystems; reactions are grouped by the subsystem or pathway that their identifiers have in BiGG, VMH, KEGG or MetaCyc, so a group may be only a fragment of its pathway.

1. DHNPA2
   Dihydroneopterin -> Glycolaldehyde + 6-hydroxymethyl dihydropterin  (cytosol)

2. Methylenetetrahydrofolate dehydrogenase (NADP), EC 1.5.1.5
   5,10-Methylenetetrahydrofolate + NADP+ <-> 5,10-Methenyltetrahydrofolate + H+ + NADPH  (cytosol)

3. Methenyltetrahydrofolate cyclohydrolase, EC 1.5.1.15, 3.5.4.9
   H2O + 5,10-Methenyltetrahydrofolate <-> 10-Formyltetrahydrofolate  (cytosol)

4. Formyltetrahydrofolate deformylase, EC 3.5.1.10
   10-Formyltetrahydrofolate + H2O -> H+ + 5,6,7,8-Tetrahydrofolate + Formate  (cytosol)